# Carbon metabolism - Sphingobium fuliginis ATCC 27551
KEGG pathway sufl01200
Organism: Sphingobium fuliginis ATCC 27551 (Prokaryotes > Bacteria > Alphaproteobacteria > Sphingobium)
The steps and any description are KEGG's general ones. This genome's genes are matched to them by orthology.
Only part of this genome's gene assignments is listed here.
Class: Pathway map

## Glycolysis, core module involving three-carbon compounds (module M00002, complete in this genome)
(1) Glycerone phosphate <=> D-Glyceraldehyde 3-phosphate. D-Glyceraldehyde 3-phosphate <=> Glycerone phosphate (R01015, EC 5.3.1.1). Catalysed by triosephosphate isomerase (TIM): FIL70_02730.
(2) D-Glyceraldehyde 3-phosphate <=> 3-Phospho-D-glyceroyl phosphate. D-Glyceraldehyde 3-phosphate + Orthophosphate + NAD+ <=> 3-Phospho-D-glyceroyl phosphate + NADH + H+ (R01061, EC 1.2.1.12). Catalysed by glyceraldehyde 3-phosphate dehydrogenase (phosphorylating): gap (FIL70_09805).
(3) 3-Phospho-D-glyceroyl phosphate <=> 3-Phospho-D-glycerate. ATP + 3-Phospho-D-glycerate <=> ADP + 3-Phospho-D-glyceroyl phosphate (R01512, EC 2.7.2.3). Catalysed by phosphoglycerate kinase: FIL70_09800.
(4) 3-Phospho-D-glycerate <=> 2-Phospho-D-glycerate. 2-Phospho-D-glycerate <=> 3-Phospho-D-glycerate (R01518, EC 5.4.2.11). Catalysed by 2,3-bisphosphoglycerate-dependent phosphoglycerate mutase: gpmA (FIL70_09435).
(5) 2-Phospho-D-glycerate <=> Phosphoenolpyruvate. 2-Phospho-D-glycerate <=> Phosphoenolpyruvate + H2O (R00658, EC 4.2.1.11). Catalysed by enolase 1/2/3: FIL70_05140.
(6) Phosphoenolpyruvate => Pyruvate. ATP + Pyruvate <=> ADP + Phosphoenolpyruvate (R00200, EC 2.7.1.40). Catalysed by pyruvate kinase: pyk (FIL70_14300).

## Citrate cycle, second carbon oxidation, 2-oxoglutarate => oxaloacetate (module M00011, complete in this genome)
(1) 2-Oxoglutarate + Enzyme N6-(lipoyl)lysine => [Dihydrolipoyllysine-residue succinyltransferase] S-succinyldihydrolipoyllysine. Reaction R00621 then R03316 or R01700.
(2) [Dihydrolipoyllysine-residue succinyltransferase] S-succinyldihydrolipoyllysine => Succinyl-CoA + Enzyme N6-(dihydrolipoyl)lysine. Succinyl-CoA + Enzyme N6-(dihydrolipoyl)lysine <=> CoA + [Dihydrolipoyllysine-residue succinyltransferase] S-succinyldihydrolipoyllysine (R02570, EC 2.3.1.61). Catalysed by 2-oxoglutarate dehydrogenase E2 component (dihydrolipoamide succinyltransferase): odhB (FIL70_01390).
(3) Enzyme N6-(dihydrolipoyl)lysine => Enzyme N6-(lipoyl)lysine. Enzyme N6-(dihydrolipoyl)lysine + NAD+ <=> Enzyme N6-(lipoyl)lysine + NADH + H+ (R07618, EC 1.8.1.4). Catalysed by dihydrolipoyl dehydrogenase: lpdA (FIL70_01400), lpdA (FIL70_09075).
(4) Succinyl-CoA <=> Succinate. ATP + Succinate + CoA <=> ADP + Orthophosphate + Succinyl-CoA (R00405, EC 6.2.1.5). Catalysed by succinyl-CoA synthetase alpha subunit: sucD (FIL70_01380); succinyl-CoA synthetase beta subunit: sucC (FIL70_10460).
(5) Succinate <=> Fumarate. Quinone + Succinate <=> Hydroquinone + Fumarate (R02164, EC 1.3.5.1). Catalysed by succinate dehydrogenase iron-sulfur subunit: FIL70_01360; succinate dehydrogenase cytochrome b subunit: sdhC (FIL70_11280); succinate dehydrogenase membrane anchor subunit: sdhD (FIL70_11275).
(6) Fumarate <=> (S)-Malate. (S)-Malate <=> Fumarate + H2O (R01082, EC 4.2.1.2). Catalysed by fumarate hydratase, class II: fumC (FIL70_02330).
(7) (S)-Malate <=> Oxaloacetate. (S)-Malate + NAD+ <=> Oxaloacetate + NADH + H+ (R00342, EC 1.1.1.37). Catalysed by malate dehydrogenase: mdh (FIL70_01375).

## Pentose phosphate pathway, non-oxidative phase, fructose-6P => ribose-5P (module M00007, complete in this genome)
(1) D-Fructose 6-phosphate + D-Glyceraldehyde 3-phosphate <=> D-Erythrose 4-phosphate + D-Xylulose 5-phosphate (R01067, EC 2.2.1.1). Catalysed by transketolase: tkt (FIL70_09810).
(2) D-Erythrose 4-phosphate + D-Fructose 6-phosphate <=> Sedoheptulose 7-phosphate + D-Glyceraldehyde 3-phosphate. Sedoheptulose 7-phosphate + D-Glyceraldehyde 3-phosphate <=> D-Erythrose 4-phosphate + D-Fructose 6-phosphate (R08575, EC 2.2.1.2). Catalysed by transaldolase: fsa (FIL70_01240).
(3) Sedoheptulose 7-phosphate + D-Glyceraldehyde 3-phosphate <=> D-Ribose 5-phosphate + D-Xylulose 5-phosphate (R01641, EC 2.2.1.1). Catalysed by transketolase: tkt.
(4) D-Xylulose 5-phosphate <=> D-Ribulose 5-phosphate. Reaction R01529.
(5) D-Ribulose 5-phosphate <=> D-Ribose 5-phosphate. D-Ribose 5-phosphate <=> D-Ribulose 5-phosphate (R01056, EC 5.3.1.6). Catalysed by ribose 5-phosphate isomerase B: rpiB (FIL70_05535).

## Entner-Doudoroff pathway, glucose-6P => glyceraldehyde-3P + pyruvate (module M00008, complete in this genome)
(1) beta-D-Glucose 6-phosphate => D-Glucono-1,5-lactone 6-phosphate. beta-D-Glucose 6-phosphate + NADP+ <=> D-Glucono-1,5-lactone 6-phosphate + NADPH + H+ (R02736, EC 1.1.1.363, 1.1.1.49). Catalysed by glucose-6-phosphate 1-dehydrogenase: zwf (FIL70_09195).
(2) D-Glucono-1,5-lactone 6-phosphate => 6-Phospho-D-gluconate. D-Glucono-1,5-lactone 6-phosphate + H2O <=> 6-Phospho-D-gluconate (R02035, EC 3.1.1.31). Catalysed by 6-phosphogluconolactonase: pgl (FIL70_09175).
(3) 6-Phospho-D-gluconate => 2-Dehydro-3-deoxy-6-phospho-D-gluconate. Reaction R02036.
(4) 2-Dehydro-3-deoxy-6-phospho-D-gluconate <=> D-Glyceraldehyde 3-phosphate + Pyruvate (R05605, EC 4.1.2.14). Catalysed by 2-dehydro-3-deoxyphosphogluconate aldolase / (4S)-4-hydroxy-2-oxoglutarate aldolase: eda (FIL70_09210).

## Phosphate acetyltransferase-acetate kinase pathway, acetyl-CoA => acetate (module M00579, complete in this genome)
(1) Acetyl-CoA <=> Acetyl phosphate. Acetyl-CoA + Orthophosphate <=> CoA + Acetyl phosphate (R00230, EC 2.3.1.8). Catalysed by phosphate acetyltransferase: FIL70_04280.
(2) Acetyl phosphate <=> Acetate. ATP + Acetate <=> ADP + Acetyl phosphate (R00315, EC 2.7.2.1). Catalysed by acetate kinase: FIL70_04275.

## Reductive pentose phosphate cycle (Calvin cycle) (module M00165, partly present)
(1) CO2 + D-Ribulose 1,5-bisphosphate => 3-Phospho-D-glycerate. Reaction R00024.
(2) 3-Phospho-D-glycerate <=> 3-Phospho-D-glyceroyl phosphate. Reaction R01512 (FIL70_09800), as in step 3 of module M00002.
(3) 3-Phospho-D-glyceroyl phosphate <=> D-Glyceraldehyde 3-phosphate. Reaction R01061 (gap), as in step 2 of module M00002.
(4) D-Glyceraldehyde 3-phosphate <=> Glycerone phosphate. Reaction R01015 (FIL70_02730), as in step 1 of module M00002.
(5) D-Glyceraldehyde 3-phosphate + Glycerone phosphate <=> D-Fructose 1,6-bisphosphate. D-Fructose 1,6-bisphosphate <=> Glycerone phosphate + D-Glyceraldehyde 3-phosphate (R01068, EC 4.1.2.13). Catalysed by fructose-bisphosphate aldolase, class I: FIL70_09795.
(6) D-Fructose 1,6-bisphosphate => D-Fructose 6-phosphate. D-Fructose 1,6-bisphosphate + H2O <=> D-Fructose 6-phosphate + Orthophosphate (R00762, EC 3.1.3.11). Catalysed by fructose-1,6-bisphosphatase I: FIL70_10540; fructose-1,6-bisphosphatase II / sedoheptulose-1,7-bisphosphatase: glpX (FIL70_18160).
(7) D-Fructose 6-phosphate + D-Glyceraldehyde 3-phosphate <=> D-Erythrose 4-phosphate + D-Xylulose 5-phosphate. Reaction R01067 (tkt), as in step 1 of module M00007.
(8) D-Erythrose 4-phosphate + Glycerone phosphate => Sedoheptulose 1,7-bisphosphate. Sedoheptulose 1,7-bisphosphate <=> Glycerone phosphate + D-Erythrose 4-phosphate (R01829, EC 4.1.2.13). Catalysed by fructose-bisphosphate aldolase, class I: FIL70_09795.
(9) From the product of step 7: D-Erythrose 4-phosphate + D-Fructose 6-phosphate <=> Sedoheptulose 7-phosphate + D-Glyceraldehyde 3-phosphate. Reaction R08575 (fsa), as in step 2 of module M00007.
(10) From the product of step 8: Sedoheptulose 1,7-bisphosphate => Sedoheptulose 7-phosphate. Sedoheptulose 1,7-bisphosphate + H2O <=> Sedoheptulose 7-phosphate + Orthophosphate (R01845, EC 3.1.3.11, 3.1.3.37). Catalysed by fructose-1,6-bisphosphatase II / sedoheptulose-1,7-bisphosphatase: glpX.
(11) Sedoheptulose 7-phosphate + D-Glyceraldehyde 3-phosphate <=> D-Ribose 5-phosphate + D-Xylulose 5-phosphate. Reaction R01641 (tkt), as in step 3 of module M00007.
(12) D-Ribose 5-phosphate <=> D-Ribulose 5-phosphate. Reaction R01056 (rpiB), as in step 5 of module M00007.
(13) From the product of step 11: D-Xylulose 5-phosphate <=> D-Ribulose 5-phosphate. Reaction R01529.
(14) D-Ribulose 5-phosphate => D-Ribulose 1,5-bisphosphate. Reaction R01523.

## Glycolysis (Embden-Meyerhof pathway), glucose => pyruvate (module M00001, partly present)
(1) alpha-D-Glucose => alpha-D-Glucose 6-phosphate. ATP + alpha-D-Glucose <=> ADP + alpha-D-Glucose 6-phosphate (R01786, EC 2.7.1.2). Catalysed by glucokinase: glk (FIL70_09205).
(2) alpha-D-Glucose 6-phosphate <=> D-Fructose 6-phosphate (R13199, EC 5.3.1.9). Catalysed by glucose-6-phosphate isomerase: FIL70_07800.
(3) D-Fructose 6-phosphate => D-Fructose 1,6-bisphosphate. Reaction R00756 or R05805.
(4) D-Fructose 1,6-bisphosphate <=> Glycerone phosphate + D-Glyceraldehyde 3-phosphate. Reaction R01068 (FIL70_09795), as in step 5 of module M00165.
(5) Glycerone phosphate <=> D-Glyceraldehyde 3-phosphate. Reaction R01015 (FIL70_02730), as in step 1 of module M00002.
(6) D-Glyceraldehyde 3-phosphate <=> 3-Phospho-D-glyceroyl phosphate. Reaction R01061 (gap), as in step 2 of module M00002.
(7) 3-Phospho-D-glyceroyl phosphate <=> 3-Phospho-D-glycerate. Reaction R01512 (FIL70_09800), as in step 3 of module M00002.
(8) 3-Phospho-D-glycerate <=> 2-Phospho-D-glycerate. Reaction R01518 (gpmA), as in step 4 of module M00002.
(9) 2-Phospho-D-glycerate <=> Phosphoenolpyruvate. Reaction R00658 (FIL70_05140), as in step 5 of module M00002.
(10) Phosphoenolpyruvate => Pyruvate. Reaction R00200 (pyk), as in step 6 of module M00002.

## Glycine cleavage system (module M00621, partly present)
(1) Glycine + Lipoylprotein => [Protein]-S8-aminomethyldihydrolipoyllysine + CO2. Reaction R03425.
(2) [Protein]-S8-aminomethyldihydrolipoyllysine + Tetrahydrofolate <=> Dihydrolipoylprotein + 5,10-Methylenetetrahydrofolate + Ammonia (R04125, EC 2.1.2.10). Catalysed by glycine cleavage system T protein (aminomethyltransferase): gcvT (FIL70_12385).
(3) Dihydrolipoylprotein => Lipoylprotein. Dihydrolipoylprotein + NAD+ <=> Lipoylprotein + NADH + H+ (R03815, EC 1.8.1.4). Catalysed by dihydrolipoyl dehydrogenase: lpdA.
(4) From the substrate of step 2: Glycine + Tetrahydrofolate => Ammonia + 5,10-Methylenetetrahydrofolate. Glycine + Tetrahydrofolate + NAD+ <=> 5,10-Methylenetetrahydrofolate + Ammonia + CO2 + NADH + H+ (R01221, EC 1.4.1.27). Catalysed by dihydrolipoyl dehydrogenase: lpdA; glycine cleavage system T protein (aminomethyltransferase): gcvT; glycine cleavage system H protein: gcvH (FIL70_12380).

## Serine biosynthesis, glycerate-3P => serine (module M00020, partly present)
(1) 3-Phospho-D-glycerate => 3-Phosphonooxypyruvate. 3-Phospho-D-glycerate + NAD+ <=> 3-Phosphonooxypyruvate + NADH + H+ (R01513, EC 1.1.1.95). Catalysed by D-3-phosphoglycerate dehydrogenase / 2-oxoglutarate reductase: FIL70_16605.
(2) 3-Phosphonooxypyruvate => O-Phospho-L-serine. O-Phospho-L-serine + 2-Oxoglutarate <=> 3-Phosphonooxypyruvate + L-Glutamate (R04173, EC 2.6.1.52). Catalysed by phosphoserine aminotransferase: FIL70_16600.
(3) O-Phospho-L-serine => L-Serine. Reaction R00582.

## Propanoyl-CoA metabolism, propanoyl-CoA => succinyl-CoA (module M00741, partly present)
(1) Propanoyl-CoA => (S)-Methylmalonyl-CoA. Reaction R01859.
(2) (S)-Methylmalonyl-CoA => (R)-Methylmalonyl-CoA. (R)-Methylmalonyl-CoA <=> (S)-Methylmalonyl-CoA (R02765, EC 5.1.99.1). Catalysed by methylmalonyl-CoA/ethylmalonyl-CoA epimerase: mce (FIL70_07765), FIL70_22025.
(3) (R)-Methylmalonyl-CoA <=> Succinyl-CoA (R00833, EC 5.4.99.2). Catalysed by methylmalonyl-CoA mutase: scpA (FIL70_07760).

## Further reactions
* Acetyl-CoA => Malonyl-CoA. ATP + Acetyl-CoA + HCO3- <=> ADP + Orthophosphate + Malonyl-CoA (R00742, EC 6.4.1.2). Catalysed by acetyl-CoA carboxylase, biotin carboxylase subunit: accC (FIL70_17715); acetyl-CoA carboxylase biotin carboxyl carrier protein: accB (FIL70_17720).
* 3-Methylfumaryl-CoA => (3S)-Citramalyl-CoA. 3-Methylfumaryl-CoA + H2O <=> (3S)-Citramalyl-CoA (R09282, EC 4.2.1.153). Catalysed by 3-methylfumaryl-CoA hydratase: FIL70_08825.
* Acetoacetyl-CoA <=> Acetyl-CoA. 2 Acetyl-CoA <=> CoA + Acetoacetyl-CoA (R00238, EC 2.3.1.9). Catalysed by acetyl-CoA C-acetyltransferase: FIL70_06770, FIL70_07730, FIL70_08835, FIL70_09155, FIL70_11505, FIL70_12050, FIL70_12110, FIL70_19660, FIL70_21820, FIL70_22805.
* Acetoacetyl-CoA <=> (R)-3-Hydroxybutanoyl-CoA. (R)-3-Hydroxybutanoyl-CoA + NADP+ <=> Acetoacetyl-CoA + NADPH + H+ (R01977, EC 1.1.1.36). Catalysed by acetoacetyl-CoA reductase: phbB (FIL70_00250), phbB (FIL70_04385).
* (2S)-Ethylmalonyl-CoA <=> (2R)-Ethylmalonyl-CoA (R09979, EC 5.1.99.1). Catalysed by methylmalonyl-CoA/ethylmalonyl-CoA epimerase: mce, FIL70_22025.
* Pyruvate => Oxaloacetate. ATP + Pyruvate + HCO3- <=> ADP + Orthophosphate + Oxaloacetate (R00344, EC 6.4.1.1). Catalysed by pyruvate carboxylase: FIL70_14410.
* beta-D-Glucose 6-phosphate => D-Glucono-1,5-lactone 6-phosphate. beta-D-Glucose 6-phosphate + NAD+ <=> D-Glucono-1,5-lactone 6-phosphate + NADH + H+ (R10907, EC 1.1.1.363). Catalysed by glucose-6-phosphate 1-dehydrogenase: zwf.
* Acetate => Acetyl-CoA. ATP + Acetate + CoA <=> AMP + Diphosphate + Acetyl-CoA (R00235, EC 6.2.1.1). Catalysed by acetyl-CoA synthetase: acs (FIL70_14645), acs (FIL70_19220).
* 3-Oxopropanoate => Acetyl-CoA. 3-Oxopropanoate + CoA + NAD+ <=> Acetyl-CoA + CO2 + NADH + H+ (R00705, EC 1.2.1.18, 1.2.1.27). Catalysed by malonate-semialdehyde dehydrogenase (acetylating) / methylmalonate-semialdehyde dehydrogenase: FIL70_19980.
* 3-Oxopropanoate => Acetyl-CoA. 3-Oxopropanoate + CoA + NADP+ <=> Acetyl-CoA + CO2 + NADPH + H+ (R00706, EC 1.2.1.18). Catalysed by malonate-semialdehyde dehydrogenase (acetylating) / methylmalonate-semialdehyde dehydrogenase: FIL70_19980.
* (S)-Malate <=> Pyruvate + CO2. (S)-Malate + NADP+ <=> Pyruvate + CO2 + NADPH + H+ (R00216, EC 1.1.1.40). Catalysed by malate dehydrogenase (oxaloacetate-decarboxylating)(NADP+): FIL70_15540.
* Citrate <=> Isocitrate (R01324, EC 4.2.1.3). Catalysed by aconitate hydratase A / 2-methylisocitrate dehydratase: acnA (FIL70_09530).
* O-Acetyl-L-serine + Hydrogen sulfide => L-Cysteine. O-Acetyl-L-serine + Hydrogen sulfide <=> L-Cysteine + Acetate (R00897, EC 2.5.1.47). Catalysed by cysteine synthase: FIL70_12500, FIL70_20190.
* D-Ribose 5-phosphate <=> 5-Phospho-alpha-D-ribose 1-diphosphate. ATP + D-Ribose 5-phosphate <=> AMP + 5-Phospho-alpha-D-ribose 1-diphosphate (R01049, EC 2.7.6.1). Catalysed by ribose-phosphate pyrophosphokinase: FIL70_16245.
* (Z)-But-2-ene-1,2,3-tricarboxylate <=> (2S,3R)-3-Hydroxybutane-1,2,3-tricarboxylate. (2S,3R)-3-Hydroxybutane-1,2,3-tricarboxylate <=> (Z)-But-2-ene-1,2,3-tricarboxylate + H2O (R04425, EC 4.2.1.99). Catalysed by aconitate hydratase A / 2-methylisocitrate dehydratase: acnA.
* (S)-Malate <=> Acetyl-CoA + Glyoxylate. (S)-Malate + CoA <=> Acetyl-CoA + H2O + Glyoxylate (R00472, EC 2.3.3.9). Catalysed by malate synthase: FIL70_05640.
* Pyruvate => Acetyl-CoA. Pyruvate + CoA + NAD+ <=> Acetyl-CoA + CO2 + NADH + H+ (R00209, EC 1.2.1.104). Catalysed by pyruvate dehydrogenase E1 component subunit alpha: pdhA (FIL70_05150); pyruvate dehydrogenase E1 component subunit beta: FIL70_05155; pyruvate dehydrogenase E1 component: FIL70_11615, FIL70_12060; dihydrolipoyl dehydrogenase: lpdA; pyruvate dehydrogenase E2 component (dihydrolipoyllysine-residue acetyltransferase): FIL70_09085, FIL70_12055.
* 2-Oxoglutarate => Succinyl-CoA. 2-Oxoglutarate + CoA + NAD+ <=> Succinyl-CoA + CO2 + NADH + H+ (R08549, EC 1.2.1.105). Catalysed by dihydrolipoyl dehydrogenase: lpdA; 2-oxoglutarate dehydrogenase E2 component (dihydrolipoamide succinyltransferase): odhB.
* alpha-D-Glucose 6-phosphate <=> beta-D-Fructose 6-phosphate (R02740, EC 5.3.1.9). Catalysed by glucose-6-phosphate isomerase: FIL70_07800.
* D-Gluconic acid => 6-Phospho-D-gluconate. ATP + D-Gluconic acid <=> ADP + 6-Phospho-D-gluconate (R01737, EC 2.7.1.12). Catalysed by gluconokinase: FIL70_23310.
* Formaldehyde => Formate. S-Formylglutathione + H2O <=> Formate + Glutathione (R00527, EC 3.1.2.12). Catalysed by S-formylglutathione hydrolase: fghA (FIL70_22325).
* Formaldehyde => Formate. S-(Hydroxymethyl)glutathione + NAD+ <=> S-Formylglutathione + NADH + H+ (R06983, EC 1.1.1.284). Catalysed by S-(hydroxymethyl)glutathione dehydrogenase / alcohol dehydrogenase: FIL70_22330.
* D-Glucono-1,5-lactone => D-Gluconic acid. D-Glucono-1,5-lactone + H2O <=> D-Gluconic acid (R01519, EC 3.1.1.17). Catalysed by gluconolactonase: FIL70_05405, FIL70_06395, FIL70_20590, FIL70_21560, FIL70_23335.

## Modules complete in this genome
* Cysteine biosynthesis, serine => cysteine (M00021)
* Citrate cycle, first carbon oxidation, oxaloacetate => 2-oxoglutarate (M00010)
* Citrate cycle, second carbon oxidation, 2-oxoglutarate => oxaloacetate (M00011)
* Glycolysis, core module involving three-carbon compounds (M00002)
* PRPP biosynthesis, ribose-5P => PRPP (M00005)
* Pentose phosphate pathway, non-oxidative phase, fructose-6P => ribose-5P (M00007)
* Entner-Doudoroff pathway, glucose-6P => glyceraldehyde-3P + pyruvate (M00008)
* Phosphate acetyltransferase-acetate kinase pathway, acetyl-CoA => acetate (M00579)
* Pyruvate oxidation, pyruvate => acetyl-CoA (M00307)
* CAM (Crassulacean acid metabolism), light (M00169)
